Arnold2014_fum2_Cntl_Loopless_Cyclic (HAHerrmann/FluxSamplingCol0Fum2): glutamate degradation
Organism: Arabidopsis thaliana
5 reactions and 12 genes.

1. Glu decarboxylase (GluDC_c), EC 4.1.1.15
   Glutamate + H+, proton → CO2, carbon dioxide + GABA, 4-Aminobutyrate  (cytosol)
   Genes: 6*(GAD [AT5G17330] or GAD2 [AT1G65960] or GAD3 [AT2G02000] or GAD4 [AT2G02010] or GAD5 [AT3G17760]) Closed in the default model.

2. GABA transaminase (GABATA1_m), EC 2.6.1.19
   GABA, 4-Aminobutyrate + Pyruvate → Succinate semialdehyde + Alanine  (mitochondrion)
   Genes: 2*(POP2 [AT3G22200]) Closed in the default model.

3. SCA-SeA dehydrogenase (SCASeADH_m), EC 1.2.1.24
   H2O, water + NAD+ + Succinate semialdehyde → Succinate + NADH + 2 H+, proton  (mitochondrion)
   Genes: 4*(ALDH5F1 [AT1G79440]) Closed in the default model.

4. Glu dehydrogenase (GluDH2NAD_m), EC 1.4.1.2
   H2O, water + Glutamate + NAD+ → alpha-Ketoglutarate, 2-Oxoglutarate + Ammonia + NADH + H+, proton  (mitochondrion)
   Genes: 6*(GDH1 [AT5G18170] or GDH2 [AT5G07440]) Closed in the default model.

5. GABA transaminase (GABATA2_m), EC 2.6.1.19
   alpha-Ketoglutarate, 2-Oxoglutarate + GABA, 4-Aminobutyrate → Succinate semialdehyde + Glutamate  (mitochondrion)
   Genes: 2*(POP2 [AT3G22200]) Closed in the default model.